A KEGG organism pathway
Organism: Methylobacterium sp. 4-46 (Prokaryotes > Bacteria > Alphaproteobacteria > Methylobacterium)
Derived from the reference map by orthology, which does not show that the pathway is active here.

## Reaction sequence 1
(1) beta-D-Glucose 6-phosphate => D-Glucono-1,5-lactone 6-phosphate. beta-D-Glucose 6-phosphate + NADP+ <=> D-Glucono-1,5-lactone 6-phosphate + NADPH + H+ (R02736, EC 1.1.1.363, 1.1.1.49). Catalysed by glucose-6-phosphate 1-dehydrogenase: M446_4822, M446_6708. Alternatively: beta-D-Glucose 6-phosphate + NAD+ <=> D-Glucono-1,5-lactone 6-phosphate + NADH + H+ (R10907, EC 1.1.1.363). Catalysed by glucose-6-phosphate 1-dehydrogenase: M446_4822, M446_6708.
(2) D-Glucono-1,5-lactone 6-phosphate => 6-Phospho-D-gluconate. D-Glucono-1,5-lactone 6-phosphate + H2O <=> 6-Phospho-D-gluconate (R02035, EC 3.1.1.31). Catalysed by 6-phosphogluconolactonase: M446_6709.
(3) 6-Phospho-D-gluconate => D-Ribulose 5-phosphate. 6-Phospho-D-gluconate + NADP+ <=> D-Ribulose 5-phosphate + CO2 + NADPH + H+ (R01528, EC 1.1.1.44). Catalysed by 6-phosphogluconate dehydrogenase: M446_6707. Alternatively: 6-Phospho-D-gluconate + NAD+ <=> D-Ribulose 5-phosphate + CO2 + NADH + H+ (R10221, EC 1.1.1.343). Catalysed by 6-phosphogluconate dehydrogenase: M446_6707.
(4) D-Ribulose 5-phosphate <=> D-Xylulose 5-phosphate (R01529, EC 5.1.3.1). Catalysed by ribulose-phosphate 3-epimerase: M446_5429.
(5) From the product of step 3: D-Ribulose 5-phosphate <=> D-Ribose 5-phosphate. D-Ribose 5-phosphate <=> D-Ribulose 5-phosphate (R01056, EC 5.3.1.6). Catalysed by ribose 5-phosphate isomerase A: M446_4777; ribose 5-phosphate isomerase B: M446_3131.
(6) D-Ribose 5-phosphate + D-Xylulose 5-phosphate <=> Sedoheptulose 7-phosphate + D-Glyceraldehyde 3-phosphate. Sedoheptulose 7-phosphate + D-Glyceraldehyde 3-phosphate <=> D-Ribose 5-phosphate + D-Xylulose 5-phosphate (R01641, EC 2.2.1.1). Catalysed by transketolase: M446_2740, M446_2744, M446_2745, M446_3738.
(7) Sedoheptulose 7-phosphate + D-Glyceraldehyde 3-phosphate <=> D-Erythrose 4-phosphate + D-Fructose 6-phosphate (R08575, EC 2.2.1.2). Catalysed by transaldolase / glucose-6-phosphate isomerase: M446_6706.
(8) D-Erythrose 4-phosphate + D-Xylulose 5-phosphate <=> D-Fructose 6-phosphate + D-Glyceraldehyde 3-phosphate. D-Fructose 6-phosphate + D-Glyceraldehyde 3-phosphate <=> D-Erythrose 4-phosphate + D-Xylulose 5-phosphate (R01067, EC 2.2.1.1). Catalysed by transketolase: M446_2740, M446_2744, M446_2745, M446_3738.
(9) D-Fructose 6-phosphate <=> alpha-D-Glucose 6-phosphate. alpha-D-Glucose 6-phosphate <=> D-Fructose 6-phosphate (R13199, EC 5.3.1.9). Catalysed by transaldolase / glucose-6-phosphate isomerase: M446_6706.
(10) alpha-D-Glucose 6-phosphate <=> beta-D-Glucose 6-phosphate (R02739, EC 5.3.1.9). Catalysed by transaldolase / glucose-6-phosphate isomerase: M446_6706.

## Reaction sequence 2
(1) Glycine => L-Serine. 5,10-Methylenetetrahydrofolate + Glycine + H2O <=> Tetrahydrofolate + L-Serine (R00945, EC 2.1.2.1). Catalysed by glycine hydroxymethyltransferase: M446_3104, M446_5373.
(2) L-Serine => Hydroxypyruvate. L-Serine + Glyoxylate <=> Hydroxypyruvate + Glycine (R00588, EC 2.6.1.45). Catalysed by alanine-glyoxylate transaminase / serine-glyoxylate transaminase / serine-pyruvate transaminase: M446_3486, M446_4373, M446_6552.
(3) Hydroxypyruvate => D-Glycerate. D-Glycerate + NAD+ <=> Hydroxypyruvate + NADH + H+ (R01388, EC 1.1.1.29). Catalysed by glycerate dehydrogenase: M446_6553.
(4) D-Glycerate => 2-Phospho-D-glycerate. D-Glycerate + ATP <=> 2-Phospho-D-glycerate + ADP (R08572, EC 2.7.1.165). Catalysed by glycerate 2-kinase: M446_5205.
(5) 2-Phospho-D-glycerate <=> Phosphoenolpyruvate. 2-Phospho-D-glycerate <=> Phosphoenolpyruvate + H2O (R00658, EC 4.2.1.11). Catalysed by enolase 1/2/3: M446_0125, M446_5894.
(6) Phosphoenolpyruvate => Oxaloacetate. Orthophosphate + Oxaloacetate <=> H2O + Phosphoenolpyruvate + CO2 (R00345, EC 4.1.1.31). Catalysed by phosphoenolpyruvate carboxylase: M446_4569, M446_6558.
(7) Oxaloacetate <=> (S)-Malate. (S)-Malate + NAD+ <=> Oxaloacetate + NADH + H+ (R00342, EC 1.1.1.37). Catalysed by malate dehydrogenase: M446_2161.
(8) (S)-Malate => L-Malyl-CoA. ATP + (S)-Malate + CoA <=> ADP + Orthophosphate + L-Malyl-CoA (R01256, EC 6.2.1.9). Catalysed by malate-CoA ligase subunit alpha: M446_6557; malate-CoA ligase subunit beta: M446_6556.
(9) L-Malyl-CoA <=> Glyoxylate. L-Malyl-CoA <=> Acetyl-CoA + Glyoxylate (R00473, EC 4.1.3.24). Catalysed by malyl-CoA/(S)-citramalyl-CoA lyase: M446_6315, M446_6559.
(10) Glyoxylate => Glycine. Reaction R00588 (M446_3486, M446_4373, M446_6552), as in step 2 of reaction sequence 2.

## Reaction sequence 3
(1) Acetyl-CoA + Oxaloacetate <=> Citrate. Citrate + CoA <=> Acetyl-CoA + H2O + Oxaloacetate (R00351, EC 2.3.3.1). Catalysed by citrate synthase: M446_0646, M446_3955.
(2) Citrate => Isocitrate. Citrate <=> cis-Aconitate + H2O (R01325, EC 4.2.1.3). Catalysed by aconitate hydratase A / 2-methylisocitrate dehydratase: M446_3664. Then: Isocitrate <=> cis-Aconitate + H2O (R01900, EC 4.2.1.3). Catalysed by aconitate hydratase A / 2-methylisocitrate dehydratase: M446_3664. Alternatively: Citrate <=> Isocitrate (R01324, EC 4.2.1.3). Catalysed by aconitate hydratase A / 2-methylisocitrate dehydratase: M446_3664.
(3) Isocitrate => 2-Oxoglutarate. Isocitrate + NADP+ <=> Oxalosuccinate + NADPH + H+ (R01899, EC 1.1.1.42). Catalysed by isocitrate dehydrogenase: M446_2631. Then: Oxalosuccinate <=> 2-Oxoglutarate + CO2 (R00268, EC 1.1.1.42). Catalysed by isocitrate dehydrogenase: M446_2631. Alternatively: Isocitrate + NADP+ <=> 2-Oxoglutarate + CO2 + NADPH + H+ (R00267, EC 1.1.1.42). Catalysed by isocitrate dehydrogenase: M446_2631. Alternatively: Isocitrate + NAD+ <=> 2-Oxoglutarate + CO2 + NADH + H+ (R00709, EC 1.1.1.41). Catalysed by isocitrate dehydrogenase (NAD+): M446_0777.
(4) 2-Oxoglutarate + Enzyme N6-(lipoyl)lysine => [Dihydrolipoyllysine-residue succinyltransferase] S-succinyldihydrolipoyllysine. 2-Oxoglutarate + Thiamin diphosphate <=> 3-Carboxy-1-hydroxypropyl-ThPP + CO2 (R00621, EC 1.2.4.2). Catalysed by 2-oxoglutarate dehydrogenase E1 component: M446_2164. Then: 3-Carboxy-1-hydroxypropyl-ThPP + Enzyme N6-(lipoyl)lysine <=> [Dihydrolipoyllysine-residue succinyltransferase] S-succinyldihydrolipoyllysine + Thiamin diphosphate (R03316, EC 1.2.4.2). Catalysed by 2-oxoglutarate dehydrogenase E1 component: M446_2164. Alternatively: 2-Oxoglutarate + Enzyme N6-(lipoyl)lysine <=> [Dihydrolipoyllysine-residue succinyltransferase] S-succinyldihydrolipoyllysine + CO2 (R01700, EC 1.2.4.2). Catalysed by 2-oxoglutarate dehydrogenase E1 component: M446_2164.
(5) [Dihydrolipoyllysine-residue succinyltransferase] S-succinyldihydrolipoyllysine => Succinyl-CoA + Enzyme N6-(dihydrolipoyl)lysine. Succinyl-CoA + Enzyme N6-(dihydrolipoyl)lysine <=> CoA + [Dihydrolipoyllysine-residue succinyltransferase] S-succinyldihydrolipoyllysine (R02570, EC 2.3.1.61). Catalysed by 2-oxoglutarate dehydrogenase E2 component (dihydrolipoamide succinyltransferase): M446_2166.
(6) Enzyme N6-(dihydrolipoyl)lysine => Enzyme N6-(lipoyl)lysine. Enzyme N6-(dihydrolipoyl)lysine + NAD+ <=> Enzyme N6-(lipoyl)lysine + NADH + H+ (R07618, EC 1.8.1.4). Catalysed by dihydrolipoyl dehydrogenase: M446_1241, M446_2168, M446_5901, M446_6299.
(7) Succinyl-CoA <=> Succinate. ATP + Succinate + CoA <=> ADP + Orthophosphate + Succinyl-CoA (R00405, EC 6.2.1.5). Catalysed by succinyl-CoA synthetase alpha subunit: M446_2163; succinyl-CoA synthetase beta subunit: M446_2162.
(8) Succinate <=> Fumarate. Quinone + Succinate <=> Hydroquinone + Fumarate (R02164, EC 1.3.5.1). Catalysed by succinate dehydrogenase flavoprotein subunit: M446_6040; succinate dehydrogenase iron-sulfur subunit: M446_6042; succinate dehydrogenase cytochrome b subunit: M446_6038; succinate dehydrogenase membrane anchor subunit: M446_6039.
(9) Fumarate <=> (S)-Malate. (S)-Malate <=> Fumarate + H2O (R01082, EC 4.2.1.2). Catalysed by fumarate hydratase, class II: M446_1095.
(10) (S)-Malate <=> Oxaloacetate. Reaction R00342 (M446_2161), as in step 7 of reaction sequence 2.

## Reaction sequence 4
(1) Glycerone phosphate <=> D-Glyceraldehyde 3-phosphate. D-Glyceraldehyde 3-phosphate <=> Glycerone phosphate (R01015, EC 5.3.1.1). Catalysed by triosephosphate isomerase (TIM): M446_5400.
(2) D-Glyceraldehyde 3-phosphate <=> 3-Phospho-D-glyceroyl phosphate. D-Glyceraldehyde 3-phosphate + Orthophosphate + NAD+ <=> 3-Phospho-D-glyceroyl phosphate + NADH + H+ (R01061, EC 1.2.1.12). Catalysed by glyceraldehyde 3-phosphate dehydrogenase (phosphorylating): M446_6001.
(3) 3-Phospho-D-glyceroyl phosphate <=> 3-Phospho-D-glycerate. ATP + 3-Phospho-D-glycerate <=> ADP + 3-Phospho-D-glyceroyl phosphate (R01512, EC 2.7.2.3). Catalysed by phosphoglycerate kinase: M446_6003.
(4) 3-Phospho-D-glycerate <=> 2-Phospho-D-glycerate. 2-Phospho-D-glycerate <=> 3-Phospho-D-glycerate (R01518, EC 5.4.2.11). Catalysed by 2,3-bisphosphoglycerate-dependent phosphoglycerate mutase: M446_2067.
(5) 2-Phospho-D-glycerate <=> Phosphoenolpyruvate. Reaction R00658 (M446_0125, M446_5894), as in step 5 of reaction sequence 2.
(6) Phosphoenolpyruvate => Pyruvate. ATP + Pyruvate <=> ADP + Phosphoenolpyruvate (R00200, EC 2.7.1.40). Catalysed by pyruvate kinase: M446_5207, M446_6176, M446_6782.

## Reaction sequence 5
(1) beta-D-Glucose 6-phosphate => D-Glucono-1,5-lactone 6-phosphate. Reaction R02736 (M446_4822, M446_6708), as in step 1 of reaction sequence 1.
(2) D-Glucono-1,5-lactone 6-phosphate => 6-Phospho-D-gluconate. Reaction R02035 (M446_6709), as in step 2 of reaction sequence 1.
(3) 6-Phospho-D-gluconate => 2-Dehydro-3-deoxy-6-phospho-D-gluconate. 6-Phospho-D-gluconate <=> 2-Dehydro-3-deoxy-6-phospho-D-gluconate + H2O (R02036, EC 4.2.1.12). Catalysed by phosphogluconate dehydratase: M446_3524.
(4) 2-Dehydro-3-deoxy-6-phospho-D-gluconate <=> D-Glyceraldehyde 3-phosphate + Pyruvate (R05605, EC 4.1.2.14). Catalysed by 2-dehydro-3-deoxyphosphogluconate aldolase / (4S)-4-hydroxy-2-oxoglutarate aldolase: M446_3071.

## Reaction sequence 6
(1) Glycine + Lipoylprotein <=> [Protein]-S8-aminomethyldihydrolipoyllysine + CO2 (R03425, EC 1.4.4.2). Catalysed by glycine cleavage system P protein (glycine dehydrogenase): M446_3528.
(2) [Protein]-S8-aminomethyldihydrolipoyllysine + Tetrahydrofolate <=> Dihydrolipoylprotein + 5,10-Methylenetetrahydrofolate + Ammonia (R04125, EC 2.1.2.10). Catalysed by glycine cleavage system T protein (aminomethyltransferase): M446_3526.
(3) Dihydrolipoylprotein => Lipoylprotein. Dihydrolipoylprotein + NAD+ <=> Lipoylprotein + NADH + H+ (R03815, EC 1.8.1.4). Catalysed by dihydrolipoyl dehydrogenase: M446_1241, M446_2168, M446_5901, M446_6299.
(4) From the substrate of step 2: Glycine + Tetrahydrofolate => Ammonia + 5,10-Methylenetetrahydrofolate. Glycine + Tetrahydrofolate + NAD+ <=> 5,10-Methylenetetrahydrofolate + Ammonia + CO2 + NADH + H+ (R01221, EC 1.4.1.27). Catalysed by glycine cleavage system P protein (glycine dehydrogenase): M446_3528; dihydrolipoyl dehydrogenase: M446_1241, M446_2168, M446_5901, M446_6299; glycine cleavage system T protein (aminomethyltransferase): M446_3526; glycine cleavage system H protein: M446_3527.

## Reaction sequence 7
(1) 3-Phospho-D-glycerate => 3-Phosphonooxypyruvate. 3-Phospho-D-glycerate + NAD+ <=> 3-Phosphonooxypyruvate + NADH + H+ (R01513, EC 1.1.1.95). Catalysed by D-3-phosphoglycerate dehydrogenase / 2-oxoglutarate reductase: M446_3767, M446_6394.
(2) 3-Phosphonooxypyruvate => O-Phospho-L-serine. O-Phospho-L-serine + 2-Oxoglutarate <=> 3-Phosphonooxypyruvate + L-Glutamate (R04173, EC 2.6.1.52). Catalysed by phosphoserine aminotransferase: M446_6395.
(3) O-Phospho-L-serine => L-Serine. O-Phospho-L-serine + H2O <=> L-Serine + Orthophosphate (R00582, EC 3.1.3.3). Catalysed by phosphoserine phosphatase: M446_6188.

## Reaction sequence 8
(1) Propanoyl-CoA => (S)-Methylmalonyl-CoA. ATP + Propanoyl-CoA + HCO3- <=> ADP + Orthophosphate + (S)-Methylmalonyl-CoA (R01859, EC 6.4.1.3). Catalysed by propionyl-CoA carboxylase alpha subunit: M446_0385; propionyl-CoA carboxylase beta subunit: M446_3811, M446_5659.
(2) (S)-Methylmalonyl-CoA => (R)-Methylmalonyl-CoA. (R)-Methylmalonyl-CoA <=> (S)-Methylmalonyl-CoA (R02765, EC 5.1.99.1). Catalysed by methylmalonyl-CoA/ethylmalonyl-CoA epimerase: M446_4406.
(3) (R)-Methylmalonyl-CoA <=> Succinyl-CoA (R00833, EC 5.4.99.2). Catalysed by methylmalonyl-CoA mutase: M446_0217, M446_3042.

## Reaction sequence 9
(1) L-Serine => O-Acetyl-L-serine. L-Serine + Acetyl-CoA <=> O-Acetyl-L-serine + CoA (R00586, EC 2.3.1.30). Catalysed by serine O-acetyltransferase: M446_2401, M446_3579.
(2) O-Acetyl-L-serine + Hydrogen sulfide => L-Cysteine. O-Acetyl-L-serine + Hydrogen sulfide <=> L-Cysteine + Acetate (R00897, EC 2.5.1.47). Catalysed by cysteine synthase: M446_2323, M446_4466.

## Reaction sequence 10
(1) Acetyl-CoA <=> Acetyl phosphate. Acetyl-CoA + Orthophosphate <=> CoA + Acetyl phosphate (R00230, EC 2.3.1.8). Catalysed by phosphate acetyltransferase: M446_1569, M446_6099.
(2) Acetyl phosphate <=> Acetate. ATP + Acetate <=> ADP + Acetyl phosphate (R00315, EC 2.7.2.1). Catalysed by acetate kinase: M446_1568, M446_6098.

## Reaction sequence 11
(1) (S)-Malate <=> Pyruvate + CO2. (S)-Malate + NADP+ <=> Pyruvate + CO2 + NADPH + H+ (R00216, EC 1.1.1.40). Catalysed by malate dehydrogenase (oxaloacetate-decarboxylating)(NADP+): M446_1243, M446_2472, M446_6546.
(2) Pyruvate => Phosphoenolpyruvate. ATP + Pyruvate + Orthophosphate <=> AMP + Phosphoenolpyruvate + Diphosphate (R00206, EC 2.7.9.1). Catalysed by pyruvate, orthophosphate dikinase: M446_2710.

## Reaction sequence 12 (genes listed for only part of it)
(1) Acetyl-CoA <=> Acetoacetyl-CoA. 2 Acetyl-CoA <=> CoA + Acetoacetyl-CoA (R00238, EC 2.3.1.9). Catalysed by acetyl-CoA C-acetyltransferase: M446_1246, M446_3279, M446_5280, M446_6598.
(2) Acetoacetyl-CoA <=> (R)-3-Hydroxybutanoyl-CoA. (R)-3-Hydroxybutanoyl-CoA + NADP+ <=> Acetoacetyl-CoA + NADPH + H+ (R01977, EC 1.1.1.36). Catalysed by acetoacetyl-CoA reductase: M446_1247, M446_5281.
(3) (R)-3-Hydroxybutanoyl-CoA <=> Crotonoyl-CoA. (R)-3-Hydroxybutanoyl-CoA <=> Crotonoyl-CoA + H2O (R03027, EC 4.2.1.55). Catalysed by 3-hydroxybutyryl-CoA dehydratase: M446_5194.
(4) Crotonoyl-CoA => (2S)-Ethylmalonyl-CoA. (2S)-Ethylmalonyl-CoA + NADP+ <=> Crotonoyl-CoA + CO2 + NADPH + H+ (R09291, EC 1.3.1.85). Catalysed by crotonyl-CoA carboxylase/reductase: M446_0037, M446_5660.
(5) (2S)-Ethylmalonyl-CoA <=> (2R)-Ethylmalonyl-CoA (R09979, EC 5.1.99.1). Catalysed by methylmalonyl-CoA/ethylmalonyl-CoA epimerase: M446_4406.
(6) (2R)-Ethylmalonyl-CoA <=> (2S)-Methylsuccinyl-CoA (R09292, EC 5.4.99.63). Catalysed by ethylmalonyl-CoA mutase: M446_0036.
(7) (2S)-Methylsuccinyl-CoA => 2-Methylfumaryl-CoA. (2S)-Methylsuccinyl-CoA + Electron-transferring flavoprotein <=> 2-Methylfumaryl-CoA + Reduced electron-transferring flavoprotein (R09293, EC 1.3.8.12). Catalysed by (2S)-methylsuccinyl-CoA dehydrogenase: M446_4575.
(8) 2-Methylfumaryl-CoA <=> L-erythro-3-Methylmalyl-CoA. L-erythro-3-Methylmalyl-CoA <=> 2-Methylfumaryl-CoA + H2O (R05076, EC 4.2.1.148). Catalysed by 2-methylfumaryl-CoA hydratase: M446_3940.
(9) L-erythro-3-Methylmalyl-CoA <=> Propanoyl-CoA + Glyoxylate. Propanoyl-CoA + Glyoxylate <=> L-erythro-3-Methylmalyl-CoA (R00934, EC 4.1.3.24). Catalysed by malyl-CoA/(S)-citramalyl-CoA lyase: M446_6315, M446_6559.
(10) Glyoxylate <=> L-Malyl-CoA. Reaction R00473 (M446_6315, M446_6559), as in step 9 of reaction sequence 2.
(11) L-Malyl-CoA => (S)-Malate. Reaction R10612. No gene is listed for this step.
(12) From the product of step 9: Propanoyl-CoA => (S)-Methylmalonyl-CoA. Reaction R01859 (M446_0385, M446_3811, M446_5659), as in step 1 of reaction sequence 8.
(13) (S)-Methylmalonyl-CoA => (R)-Methylmalonyl-CoA. Reaction R02765 (M446_4406), as in step 2 of reaction sequence 8.
(14) (R)-Methylmalonyl-CoA => Succinyl-CoA. Reaction R00833 (M446_0217, M446_3042), as in step 3 of reaction sequence 8.

## Reaction sequence 13 (genes listed for only part of it)
(1) CO2 + D-Ribulose 1,5-bisphosphate => 3-Phospho-D-glycerate. Reaction R00024. No gene is listed for this step.
(2) 3-Phospho-D-glycerate <=> 3-Phospho-D-glyceroyl phosphate. Reaction R01512 (M446_6003), as in step 3 of reaction sequence 4.
(3) 3-Phospho-D-glyceroyl phosphate <=> D-Glyceraldehyde 3-phosphate. Reaction R01061 (M446_6001), as in step 2 of reaction sequence 4.
(4) D-Glyceraldehyde 3-phosphate <=> Glycerone phosphate. Reaction R01015 (M446_5400), as in step 1 of reaction sequence 4.
(5) D-Glyceraldehyde 3-phosphate + Glycerone phosphate <=> D-Fructose 1,6-bisphosphate. D-Fructose 1,6-bisphosphate <=> Glycerone phosphate + D-Glyceraldehyde 3-phosphate (R01068, EC 4.1.2.13). Catalysed by fructose-bisphosphate aldolase, class II: M446_6004.
(6) D-Fructose 1,6-bisphosphate => D-Fructose 6-phosphate. D-Fructose 1,6-bisphosphate + H2O <=> D-Fructose 6-phosphate + Orthophosphate (R00762, EC 3.1.3.11). Catalysed by fructose-1,6-bisphosphatase I: M446_2282; fructose-1,6-bisphosphatase II / sedoheptulose-1,7-bisphosphatase: M446_2697.
(7) D-Fructose 6-phosphate + D-Glyceraldehyde 3-phosphate <=> D-Erythrose 4-phosphate + D-Xylulose 5-phosphate. Reaction R01067 (M446_2740, M446_2744, M446_2745, M446_3738), as in step 8 of reaction sequence 1.
(8) D-Erythrose 4-phosphate + Glycerone phosphate => Sedoheptulose 1,7-bisphosphate. Sedoheptulose 1,7-bisphosphate <=> Glycerone phosphate + D-Erythrose 4-phosphate (R01829, EC 4.1.2.13). Catalysed by fructose-bisphosphate aldolase, class II: M446_6004.
(9) From the product of step 7: D-Erythrose 4-phosphate + D-Fructose 6-phosphate <=> Sedoheptulose 7-phosphate + D-Glyceraldehyde 3-phosphate. Reaction R08575 (M446_6706), as in step 7 of reaction sequence 1.
(10) From the product of step 8: Sedoheptulose 1,7-bisphosphate => Sedoheptulose 7-phosphate. Sedoheptulose 1,7-bisphosphate + H2O <=> Sedoheptulose 7-phosphate + Orthophosphate (R01845, EC 3.1.3.11, 3.1.3.37). Catalysed by fructose-1,6-bisphosphatase II / sedoheptulose-1,7-bisphosphatase: M446_2697.
(11) Sedoheptulose 7-phosphate + D-Glyceraldehyde 3-phosphate <=> D-Ribose 5-phosphate + D-Xylulose 5-phosphate. Reaction R01641 (M446_2740, M446_2744, M446_2745, M446_3738), as in step 6 of reaction sequence 1.
(12) D-Ribose 5-phosphate <=> D-Ribulose 5-phosphate. Reaction R01056 (M446_4777, M446_3131), as in step 5 of reaction sequence 1.
(13) From the product of step 11: D-Xylulose 5-phosphate <=> D-Ribulose 5-phosphate. Reaction R01529 (M446_5429), as in step 4 of reaction sequence 1.
(14) D-Ribulose 5-phosphate => D-Ribulose 1,5-bisphosphate. ATP + D-Ribulose 5-phosphate <=> ADP + D-Ribulose 1,5-bisphosphate (R01523, EC 2.7.1.19). Catalysed by phosphoribulokinase: M446_2281.

## Reaction sequence 14 (genes listed for only part of it)
(1) Acetyl-CoA => Malonyl-CoA. ATP + Acetyl-CoA + HCO3- <=> ADP + Orthophosphate + Malonyl-CoA (R00742, EC 6.4.1.2). Catalysed by acetyl-CoA carboxylase, biotin carboxylase subunit: M446_5425; acetyl-CoA carboxylase carboxyl transferase subunit alpha: M446_4796; acetyl-CoA carboxylase carboxyl transferase subunit beta: M446_0476; acetyl-CoA carboxylase biotin carboxyl carrier protein: M446_5426.
(2) Malonyl-CoA => 3-Oxopropanoate. Reaction R00740. No gene is listed for this step.
(3) 3-Oxopropanoate => 3-Hydroxypropanoate. Reaction R09289. No gene is listed for this step.
(4) 3-Hydroxypropanoate => 3-Hydroxypropionyl-CoA. Reaction R09286. No gene is listed for this step.
(5) 3-Hydroxypropionyl-CoA => Propenoyl-CoA. 3-Hydroxypropionyl-CoA <=> Propenoyl-CoA + H2O (R03045, EC 4.2.1.17). Catalysed by 3-hydroxyacyl-CoA dehydrogenase / enoyl-CoA hydratase / 3-hydroxybutyryl-CoA epimerase: M446_3281.
(6) Propenoyl-CoA => Propanoyl-CoA. Reaction R00919. No gene is listed for this step.
(7) Propanoyl-CoA => (S)-Methylmalonyl-CoA. Reaction R01859 (M446_0385, M446_3811, M446_5659), as in step 1 of reaction sequence 8.
(8) (S)-Methylmalonyl-CoA => (R)-Methylmalonyl-CoA. Reaction R02765 (M446_4406), as in step 2 of reaction sequence 8.
(9) (R)-Methylmalonyl-CoA => Succinyl-CoA. Reaction R00833 (M446_0217, M446_3042), as in step 3 of reaction sequence 8.
(10) Succinyl-CoA <=> Succinate. Reaction R00406. No gene is listed for this step.
(11) Succinate <=> Fumarate. Reaction R02164 (M446_6040, M446_6042, M446_6038, M446_6039), as in step 8 of reaction sequence 3.
(12) Fumarate <=> (S)-Malate. Reaction R01082 (M446_1095), as in step 9 of reaction sequence 3.
(13) (S)-Malate <=> L-Malyl-CoA. Reaction R00406. No gene is listed for this step.
(14) L-Malyl-CoA <=> Acetyl-CoA + Glyoxylate. Reaction R00473 (M446_6315, M446_6559), as in step 9 of reaction sequence 2.
(15) From the product of step 6: Propanoyl-CoA <=> L-erythro-3-Methylmalyl-CoA. Reaction R00934 (M446_6315, M446_6559), as in step 9 of reaction sequence 12.
(16) L-erythro-3-Methylmalyl-CoA <=> 2-Methylfumaryl-CoA. Reaction R05076 (M446_3940), as in step 8 of reaction sequence 12.
(17) 2-Methylfumaryl-CoA => 3-Methylfumaryl-CoA. Reaction R09283. No gene is listed for this step.
(18) 3-Methylfumaryl-CoA => (3S)-Citramalyl-CoA. 3-Methylfumaryl-CoA + H2O <=> (3S)-Citramalyl-CoA (R09282, EC 4.2.1.153). Catalysed by 3-methylfumaryl-CoA hydratase: M446_5229.
(19) (3S)-Citramalyl-CoA <=> Acetyl-CoA + Pyruvate (R00237, EC 4.1.3.25). Catalysed by malyl-CoA/(S)-citramalyl-CoA lyase: M446_6315, M446_6559.

## Reaction sequence 15 (genes listed for only part of it)
(1) D-Ribulose 1,5-bisphosphate => 2-Phosphoglycolate + 3-Phospho-D-glycerate. Reaction R03140. No gene is listed for this step.
(2) 2-Phosphoglycolate => Glycolate. Reaction R01334. No gene is listed for this step.
(3) Glycolate + Oxygen => Glyoxylate + Hydrogen peroxide. Reaction R00475. No gene is listed for this step.
(4) Hydrogen peroxide => Oxygen. 2 Hydrogen peroxide <=> Oxygen + 2 H2O (R00009, EC 1.11.1.6). Catalysed by catalase: M446_0995, M446_3285, M446_5946.
(5) From the product of step 3: Glyoxylate + L-Glutamate => 2-Oxoglutarate + Glycine. Glycine + 2-Oxoglutarate <=> Glyoxylate + L-Glutamate (R00372, EC 2.6.1.44). Catalysed by alanine-glyoxylate transaminase / serine-glyoxylate transaminase / serine-pyruvate transaminase: M446_3486, M446_4373, M446_6552.
- Alternative to step 5: Glyoxylate => Glycine. L-Alanine + Glyoxylate <=> Pyruvate + Glycine (R00369, EC 2.6.1.44). Catalysed by alanine-glyoxylate transaminase / serine-glyoxylate transaminase / serine-pyruvate transaminase: M446_3486, M446_4373, M446_6552.
(6) Glycine => L-Serine. Reaction R00945 (M446_3104, M446_5373), as in step 1 of reaction sequence 2.
(7) L-Serine + Glyoxylate => Hydroxypyruvate + Glycine. Reaction R00588 (M446_3486, M446_4373, M446_6552), as in step 2 of reaction sequence 2.
(8) Hydroxypyruvate => D-Glycerate. Reaction R01388 (M446_6553), as in step 3 of reaction sequence 2.
(9) D-Glycerate => 3-Phospho-D-glycerate. Reaction R01514. No gene is listed for this step.
(10) From the product of step 7: Glycine => Ammonia. Reaction R01221 (M446_3528, M446_1241, M446_2168, M446_5901, M446_6299, M446_3526, M446_3527), as in step 4 of reaction sequence 6.

## Further reactions
- Crotonoyl-CoA <=> (S)-3-Hydroxybutanoyl-CoA. (S)-3-Hydroxybutanoyl-CoA <=> Crotonoyl-CoA + H2O (R03026, EC 4.2.1.17). Catalysed by 3-hydroxyacyl-CoA dehydrogenase / enoyl-CoA hydratase / 3-hydroxybutyryl-CoA epimerase: M446_3281.
- (S)-3-Hydroxybutanoyl-CoA <=> Acetoacetyl-CoA. (S)-3-Hydroxybutanoyl-CoA + NAD+ <=> Acetoacetyl-CoA + NADH + H+ (R01975, EC 1.1.1.35). Catalysed by 3-hydroxyacyl-CoA dehydrogenase / enoyl-CoA hydratase / 3-hydroxybutyryl-CoA epimerase: M446_3281; 3-hydroxyacyl-CoA dehydrogenase: M446_0234.
- alpha-D-Glucose => alpha-D-Glucose 6-phosphate. ATP + alpha-D-Glucose <=> ADP + alpha-D-Glucose 6-phosphate (R01786, EC 2.7.1.2). Catalysed by glucokinase: M446_3296.
- (S)-Malate <=> Pyruvate. (S)-Malate + NAD+ <=> Pyruvate + CO2 + NADH + H+ (R00214, EC 1.1.1.38). Catalysed by malate dehydrogenase (oxaloacetate-decarboxylating): M446_1242.
- CO2 <=> Formylmethanofuran. Formylmethanofuran + 2 Oxidized ferredoxin + H2O <=> Methanofuran + 2 Reduced ferredoxin + CO2 + 2 H+ (R03015, EC 1.2.7.12). Catalysed by formylmethanofuran dehydrogenase subunit A: M446_5775; formylmethanofuran dehydrogenase subunit B: M446_5776; formylmethanofuran dehydrogenase subunit C: M446_5773.
- Formylmethanofuran => 5-Formyl-5,6,7,8-tetrahydromethanopterin. Formylmethanofuran + 5,6,7,8-Tetrahydromethanopterin <=> Methanofuran + 5-Formyl-5,6,7,8-tetrahydromethanopterin (R03390, EC 2.3.1.101). Catalysed by formylmethanofuran--tetrahydromethanopterin N-formyltransferase: M446_5774.
- 5-Formyl-5,6,7,8-tetrahydromethanopterin <=> 5,10-Methenyltetrahydromethanopterin. 5,10-Methenyltetrahydromethanopterin + H2O <=> 5-Formyl-5,6,7,8-tetrahydromethanopterin + H+ (R03464, EC 3.5.4.27). Catalysed by methenyltetrahydromethanopterin cyclohydrolase: M446_5780.
- Acetate => Acetyl-CoA. ATP + Acetate + CoA <=> AMP + Diphosphate + Acetyl-CoA (R00235, EC 6.2.1.1). Catalysed by acetyl-CoA synthetase: M446_2199, M446_2952.
- Formate + Tetrahydrofolate => 10-Formyltetrahydrofolate. Tetrahydrofolate + Formate + ATP <=> ADP + Orthophosphate + 10-Formyltetrahydrofolate (R00943, EC 6.3.4.3). Catalysed by formate--tetrahydrofolate ligase: M446_3236.
- 10-Formyltetrahydrofolate => 5,10-Methenyltetrahydrofolate. 5,10-Methenyltetrahydrofolate + H2O <=> 10-Formyltetrahydrofolate + H+ (R01655, EC 3.5.4.9). Catalysed by methenyltetrahydrofolate cyclohydrolase: M446_6555.
- 5,10-Methylenetetrahydrofolate => 5-Methyltetrahydrofolate. 5-Methyltetrahydrofolate + NAD+ <=> 5,10-Methylenetetrahydrofolate + NADH + H+ (R07168, EC 1.5.1.54). Catalysed by methylenetetrahydrofolate reductase (NADH): M446_4365.
- Propanoyl-CoA => Propenoyl-CoA. Electron-transferring flavoprotein + Propanoyl-CoA <=> Reduced electron-transferring flavoprotein + Propenoyl-CoA (R04432, EC 1.3.8.1). Catalysed by butyryl-CoA dehydrogenase: M446_3936.
- 3-Oxopropanoate => Acetyl-CoA. 3-Oxopropanoate + CoA + NAD+ <=> Acetyl-CoA + CO2 + NADH + H+ (R00705, EC 1.2.1.18, 1.2.1.27). Catalysed by malonate-semialdehyde dehydrogenase (acetylating) / methylmalonate-semialdehyde dehydrogenase: M446_1138, M446_2475.
- 3-Oxopropanoate => Acetyl-CoA. 3-Oxopropanoate + CoA + NADP+ <=> Acetyl-CoA + CO2 + NADPH + H+ (R00706, EC 1.2.1.18). Catalysed by malonate-semialdehyde dehydrogenase (acetylating) / methylmalonate-semialdehyde dehydrogenase: M446_1138, M446_2475.
- 2-Dehydro-3-deoxy-D-gluconate => 2-Dehydro-3-deoxy-6-phospho-D-gluconate. ATP + 2-Dehydro-3-deoxy-D-gluconate <=> ADP + 2-Dehydro-3-deoxy-6-phospho-D-gluconate (R01541, EC 2.7.1.45). Catalysed by 2-dehydro-3-deoxygluconokinase: M446_3070.
- Oxaloacetate => Phosphoenolpyruvate. ATP + Oxaloacetate <=> ADP + Phosphoenolpyruvate + CO2 (R00341, EC 4.1.1.49). Catalysed by phosphoenolpyruvate carboxykinase (ATP): M446_0223.
- D-Ribose 5-phosphate <=> 5-Phospho-alpha-D-ribose 1-diphosphate. ATP + D-Ribose 5-phosphate <=> AMP + 5-Phospho-alpha-D-ribose 1-diphosphate (R01049, EC 2.7.6.1). Catalysed by ribose-phosphate pyrophosphokinase: M446_6074.
- (Z)-But-2-ene-1,2,3-tricarboxylate <=> (2S,3R)-3-Hydroxybutane-1,2,3-tricarboxylate. (2S,3R)-3-Hydroxybutane-1,2,3-tricarboxylate <=> (Z)-But-2-ene-1,2,3-tricarboxylate + H2O (R04425, EC 4.2.1.99). Catalysed by aconitate hydratase A / 2-methylisocitrate dehydratase: M446_3664.
- (S)-Malate <=> Acetyl-CoA + Glyoxylate. (S)-Malate + CoA <=> Acetyl-CoA + H2O + Glyoxylate (R00472, EC 2.3.3.9). Catalysed by malate synthase: M446_3652.
- Pyruvate => Acetyl-CoA. Pyruvate + CoA + NAD+ <=> Acetyl-CoA + CO2 + NADH + H+ (R00209, EC 1.2.1.104). Catalysed by pyruvate dehydrogenase E1 component subunit alpha: M446_5896; pyruvate dehydrogenase E1 component subunit beta: M446_5897; pyruvate dehydrogenase E1 component: M446_1239, M446_5261, M446_6301; dihydrolipoyl dehydrogenase: M446_1241, M446_2168, M446_5901, M446_6299; pyruvate dehydrogenase E2 component (dihydrolipoyllysine-residue acetyltransferase): M446_1240, M446_5262, M446_5900, M446_6300.
- Succinate semialdehyde <=> 4-Hydroxybutanoic acid. 4-Hydroxybutanoic acid + NAD+ <=> Succinate semialdehyde + NADH + H+ (R01644, EC 1.1.1.61). Catalysed by 4-hydroxybutyrate dehydrogenase: M446_3465.
- Butanoyl-CoA => Crotonoyl-CoA. Butanoyl-CoA + FAD <=> FADH2 + Crotonoyl-CoA (R01175, EC 1.3.8.1). Catalysed by butyryl-CoA dehydrogenase: M446_3936.
- (S)-3-Hydroxybutanoyl-CoA <=> Acetoacetyl-CoA. (S)-3-Hydroxybutanoyl-CoA + NADP+ <=> Acetoacetyl-CoA + NADPH + H+ (R01976, EC 1.1.1.157). Catalysed by 3-hydroxybutyryl-CoA dehydrogenase: M446_2005, M446_3297.
- 2-Oxoglutarate => Succinyl-CoA. 2-Oxoglutarate + CoA + NAD+ <=> Succinyl-CoA + CO2 + NADH + H+ (R08549, EC 1.2.1.105). Catalysed by 2-oxoglutarate dehydrogenase E1 component: M446_2164; dihydrolipoyl dehydrogenase: M446_1241, M446_2168, M446_5901, M446_6299; 2-oxoglutarate dehydrogenase E2 component (dihydrolipoamide succinyltransferase): M446_2166.
- alpha-D-Glucose 6-phosphate <=> beta-D-Fructose 6-phosphate (R02740, EC 5.3.1.9). Catalysed by transaldolase / glucose-6-phosphate isomerase: M446_6706.
- L-Serine => Ammonia + Pyruvate. L-Serine <=> Pyruvate + Ammonia (R00220, EC 4.3.1.19). Catalysed by threonine dehydratase: M446_3288, M446_6836.
- Formylmethanofuran => Formate. Formylmethanofuran + H2O <=> Formate + Methanofuran (R08060, EC 1.2.7.12). Catalysed by formylmethanofuran dehydrogenase subunit A: M446_5775; formylmethanofuran dehydrogenase subunit B: M446_5776; formylmethanofuran dehydrogenase subunit C: M446_5773.
- Formate => CO2. Formate + NAD+ <=> H+ + CO2 + NADH (R00519, EC 1.17.1.9). Catalysed by formate dehydrogenase major subunit: M446_3087, M446_3266, M446_5829, M446_5830; formate dehydrogenase iron-sulfur subunit: M446_2353, M446_3088, M446_5827; formate dehydrogenase subunit delta: M446_2356; formate dehydrogenase subunit gamma: M446_2352, M446_3089; formate dehydrogenase beta subunit: M446_3267.
- 5,10-Methylenetetrahydromethanopterin => 5,10-Methenyltetrahydromethanopterin. 5,10-Methylenetetrahydromethanopterin + NADP+ <=> 5,10-Methenyltetrahydromethanopterin + NADPH (R08059, EC 1.5.1.-). Catalysed by methylene-tetrahydromethanopterin dehydrogenase: M446_5778.
- Formaldehyde => 5,10-Methylenetetrahydromethanopterin. 5,6,7,8-Tetrahydromethanopterin + Formaldehyde <=> 5,10-Methylenetetrahydromethanopterin + H2O (R08058, EC 4.2.1.147). Catalysed by 5,6,7,8-tetrahydromethanopterin hydro-lyase: M446_4369, M446_5783.
- Formamide => Formate + Ammonia. Formamide + H2O <=> Formate + Ammonia (R00524, EC 3.5.1.49). Catalysed by formamidase: M446_0598.
- D-Glucono-1,5-lactone => D-Gluconic acid. D-Glucono-1,5-lactone + H2O <=> D-Gluconic acid (R01519, EC 3.1.1.17). Catalysed by gluconolactonase: M446_0609, M446_5618.

The pathway described above: Carbon metabolism - Methylobacterium sp. 4-46
KEGG pathway met01200
Class: Pathway map

Carbon metabolism is the most basic aspect of life. This map presents an overall view of central carbon metabolism, where the number of carbons is shown for each compound denoted by a circle, excluding a cofactor (CoA, CoM, THF, or THMPT) that is replaced by an asterisk. The map contains carbon utilization pathways of glycolysis (map00010), pentose phosphate pathway (map00030), and citrate cycle (map00020), and six known carbon fixation pathways (map00710 and map00720) as well as some pathways of methane metabolism (map00680). The six carbon fixation pathways are: (1) reductive pentose phosphate cycle (Calvin cycle) in plants and cyanobacteria that perform oxygenic photosynthesis, (2) reductive citrate cycle in photosynthetic green sulfur bacteria and some chemolithoautotrophs, (3) 3-hydroxypropionate bi-cycle in photosynthetic green nonsulfur bacteria, two variants of 4-hydroxybutyrate pathways in Crenarchaeota called (4) hydroxypropionate-hydroxybutyrate cycle and (5) dicarboxylate-hydroxybutyrate cycle, and (6) reductive acetyl-CoA pathway in methanogenic bacteria.

## Modules complete in this genome
- Serine biosynthesis, glycerate-3P => serine (M00020)
- Cysteine biosynthesis, serine => cysteine (M00021)
- Formaldehyde assimilation, serine pathway (M00346)
- Citrate cycle, first carbon oxidation, oxaloacetate => 2-oxoglutarate (M00010)
- Citrate cycle, second carbon oxidation, 2-oxoglutarate => oxaloacetate (M00011)
- Glycolysis, core module involving three-carbon compounds (M00002)
- Pentose phosphate pathway (Pentose phosphate cycle) (M00004)
- PRPP biosynthesis, ribose-5P => PRPP (M00005)
- Pentose phosphate pathway, oxidative phase, glucose-6P => ribulose-5P (M00006)
- Pentose phosphate pathway, non-oxidative phase, fructose-6P => ribose-5P (M00007)
- Entner-Doudoroff pathway, glucose-6P => glyceraldehyde-3P + pyruvate (M00008)
- Citrate cycle (TCA cycle, Krebs cycle) (M00009)
- Propanoyl-CoA metabolism, propanoyl-CoA => succinyl-CoA (M00741)
- Glycine cleavage system (M00621)
- Phosphate acetyltransferase-acetate kinase pathway, acetyl-CoA => acetate (M00579)
- CAM (Crassulacean acid metabolism), dark (M00168)
- Pyruvate oxidation, pyruvate => acetyl-CoA (M00307)
- CAM (Crassulacean acid metabolism), light (M00169)
